AGORA2 Escherichia coli DEC10F: Exchange/demand reaction
Organism: Escherichia coli DEC10F
578 reactions and 117 genes.

1. Demand for ATP, Cytosolic
   ATP + H2O -> ADP + H+ + phosphate  (cytosol)
   MetaNetX MNXR892

2. DNA replication
   -> DNA replication  (cytosol)
   Genes: unknown gene and BD14_RS21205 and unknown gene and BD14_RS04410 and (WP_001276120.1 or BD14_RS01155 or BD14_RS01780 or BD14_RS19025 or BD14_RS00950 or BD14_RS31065) and unknown gene and BD14_RS18280 and BD14_RS07055 and unknown gene and BD14_RS10550 and BD14_RS07020 and unknown gene and BD14_RS03210 and unknown gene and (WP_000059106.1 or BD14_RS03215) and (WP_000918826.1 or BD14_RS06840) and unknown gene and (WP_000072067.1 or BD14_RS03200) and BD14_RS03775 and BD14_RS24485 and (WP_001281242.1 or BD14_RS11425) and BD14_RS22750 and (BD14_RS17105 or WP_001342100.1)

3. Protein biosynthesis
   -> Protein biosynthesis  (cytosol)
   Genes: BD14_RS12445 and BD14_RS02510 and BD14_RS21935 and BD14_RS05970 and BD14_RS06845 and BD14_RS15035 and BD14_RS09340 and BD14_RS02195 and BD14_RS05580 and BD14_RS15690 and BD14_RS05530 and BD14_RS05610 and unknown gene and BD14_RS05585 and (BD14_RS19075 or BD14_RS23600 or BD14_RS04415) and BD14_RS15050 and BD14_RS05460 and unknown gene and BD14_RS05600 and (BD14_RS08315 or BD14_RS01460) and BD14_RS05515 and BD14_RS05550 and BD14_RS13935 and BD14_RS05535 and BD14_RS06265 and BD14_RS03220 and BD14_RS05975 and BD14_RS15045 and BD14_RS19500 and BD14_RS02200 and BD14_RS05525 and BD14_RS26240 and BD14_RS02875 and unknown gene and BD14_RS25255 and BD14_RS0126720 and (BD14_RS05650 or WP_000004477.1) and BD14_RS05490 and BD14_RS15040 and BD14_RS05240 and BD14_RS05555 and BD14_RS05520 and BD14_RS06165 and BD14_RS02190 and BD14_RS18330 and BD14_RS21195 and BD14_RS10080 and BD14_RS05605 and BD14_RS06170 and BD14_RS05545 and BD14_RS14020 and BD14_RS24560 and BD14_RS05495 and BD14_RS05575 and BD14_RS09630 and BD14_RS05505 and BD14_RS25975 and BD14_RS10615 and BD14_RS26230 and BD14_RS05500 and BD14_RS05455 and BD14_RS09615 and BD14_RS05540 and BD14_RS26235 and unknown gene and BD14_RS15055 and BD14_RS05620 and BD14_RS19750 and BD14_RS05510 and BD14_RS05565 and BD14_RS05570 and BD14_RS02870 and BD14_RS05560 and BD14_RS24465 and BD14_RS02505 and (BD14_RS23605 or BD14_RS05595) and BD14_RS0129350

4. RNA transcription
   -> RNA transcription  (cytosol)
   Genes: (WP_000437374.1 or BD14_RS06835) and BD14_RS09625 and BD14_RS10970 and BD14_RS06890 and unknown gene and (WP_000239730.1 or BD14_RS0129530) and BD14_RS09820 and (BD14_RS06245 or WP_001031055.1) and BD14_RS02180 and unknown gene and BD14_RS02185 and unknown gene and BD14_RS05615

Boundary reactions, cytosol, leaves the system: 4-Hydroxy-benzyl alcohol; 5-deoxyribose; 5-Methylthio-D-ribose; S-Adenosyl-4-methylthio-2-oxobutanoate; glycolaldehyde; Hydroquinone; Sodium; Biotin; 5-Deoxyadenosine; glycine betaine; KDO(2)-lipid IV(A) with laurate; [ThiS protein].

Boundary reactions, cytosol, both ways: 4,5-dihydroxy-2,3-pentanedione; Produced biomass; 5,6-Dimethylbenzimidazole; Sulfur; Thiocarboxy-[ThiS protein].

Boundary reactions, extracellular space, both ways: 1,5-Diaminopentane; 1-hydroxy S-ibuprofen; 1-hydroxy S-ibuprofen-glucuronide; 1-OH-midazolam-glucuronide; 1-OH-midazolam; 2-Dehydro-3-deoxy-D-gluconate; 2-Demethylmenaquinone 8; 2-hydroxy-atorvastatin-acid / ortho-hydroxy-atorvastatin acid; 2-hydroxy-atorvastatin-acyl-glucuronide; 2-hydroxy-atorvastatin-lactone / ortho-hydroxy-atorvastatin lactone; 2-hydroxy-atorvastatin-lactone-glucuronide; 2-hydroxy-S-ibuprofen; 2-hydroxy S-ibuprofen-glucuronide; 2-Oxobutanoate; 2-Hydroxycarbamazepine; 2-Hydroxy Carbamazepine Glucuronide; 2-Hydroxymetronidazole; 2-Hydroxymetronidazole Glucuronide; (3,4-dihydroxyphenyl)acetate; L-dopa; 3-hydroxy S-ibuprofen; 3-hydroxy S-ibuprofen-glucuronide; 3-Hydroxyphenylacetate; 3-methoxy-acetaminophen; 3-Hydroxycarbamazepine; 3-Hydroxy Carbamazepine Glucuronide; 3-Hydroxydesloratadine; 3-Hydroxydesloratadine Glucuronide; 3-Hydroxy N-Desethylamiodarone (3-Hydroxy_MDEA) (M8); 3-Hydroxy N-Desethylamiodarone Glucuronide (3-Hydroxy_MDEA_Glc) (M15); 3-Hydroxymorphinan; 3-Hydroxymorphinan O-Glucuronide; 4-Aminobutanoate; 4-Aminobenzoate; 4-Dehydroxytempol; 4-Dehydroxytempol 1-O-Glucuronide; 4-OH-midazolam-glucuronide; (4-hydroxyphenyl)acetaldehyde; 4-Hydroxydiclofenac; 4-Hydroxydiclofenac Glucuronide; 4-Hydroxybenzyl Ketoprofen; 4-Hydroxybenzyl Ketoprofen Glucuronide; 4-Hydroxy Levamisole (M1); 4-Hydroxy Levamisole Glucuronide; 4-Hydroxymethamphetamine; 4-Hydroxymethamphetamine Glucuronide; 4-Hydroxypropanolol; 4-Hydroxypropranolol Glucuronide; 4-Hydroxytriazolam; 4-Hydroxy Triazolam Glucuronide; 4-Hydroxyvoriconazole; 4-Hydroxyvoriconazole Glucuronide; 4-OH-midazolam; 5-Fluorouracil; 5-Methyltetrahydrofolate; 5-Hydroxy-Sulfapyridine; 5-Hydroxy-Sulfapyridine-O-Glucuronide; 5-hydroxy-fluvastatin; 5-hydroxy-fluvastatin-glucuronide; 6-beta-OH-gliclazide; 6-beta-OH-gliclazide-glucuronide; 6-hydroxy-fluvastatin; 6-hydroxy-fluvastatin-glucuronide; 7-Aminoclonazepam; 7-beta-OH-gliclazide; 7-beta-OH-gliclazide-glucuronide; 7-Dehydrochenodeoxycholate; 3alpha,12alpha-Dihydroxy-7-oxo-5beta-cholanate; 7-hydroxy-Efavirenz; 7-hydroxy-Efavirenz Glucuronide; 8,14-Dihydroxyefavirenz; 8,14-Dihydroxyefavirenz Glucuronide; 8-hydroxy-Efavirenz; 8-hydroxy-Efavirenz Glucuronide; chenodeoxycholate; L-cysteate(1-); N-Hydroxylated Phenacetin; N-Hydroxylated Phenacetin Glucuronide; R-6-Hydroxywarfarin; R-6-Hydroxywarfarin Glucuronate; R-7-Hydroxywarfarin; R-7-Hydroxy Warfarin Glucuronate; R-8-Hydroxywarfarin; R-8-Hydroxywarfarin Glucuronate; S-4-Hydroxywarfarin; S-4-Hydroxywarfarin Glucuronate; S-6-Hydroxywarfarin; S-6-Hydroxywarfarin Glucuronate; Acetate; Acetyl 4-Aminobenzoylglycine; Acetyl 4-Aminobenzoylglycine Glucuronide; Acetaldehyde; N-acetyl-D-glucosamine; acetaminophen/ paracetamol; Acetaminophen Glucuronide; Acetaminophen glucuronide; Adenosine; Adenosylcobalamin; 2-Oxoglutarate; D-alanine; L-alanine; L-alanyl-L-aspartate; L-alanyl-L-glutamine; L-alanyl-L-glutamate; L-alanylglycine; L-alanyl-L-histidine; L-alanyl-L-leucine; L-alanyl-L-threonine; Allantoin; 4-Hydroxyalprazolam; 4-Hydroxyalprazolam Glucuronide; Alpha-Hydroxyalprazolam; Alpha-Hydroxyalprazolam Glucuronide; Desmethylalfentanil (AM14); Desmethylalfentanil Glucuronide (AM14 Glucuronide); AM1c (cyclosporine); AM1c-glucuronide (cyclosporine); N-(4-Hydroxyphenyl)Propanamide (AM5); N-(4-Hydroxyphenyl)Propanamide Glucuronide (AM5 Glucuronide); Desmethylnoralfentanil (AM6); Desmethylnoralfentanil Glucuronide (AM6 Glucuronide); Amiodarone; Carboxylamiodarone (M12); Carboxylamiodarone Glucuronide (M19); Amiodarone Glucuronide (M16); 4-Aminobenzoylglycine; 4-Aminobenzoylglycine Glucuronide; Oxidation Product Of M3 M6; Amantadine M6 Glucuronide; 7-Amino Nitrozepam; L-arabinose; Arbutin; L-arginine; L-asparagine; arsenite; arsenate; L-aspartate; atorvastatin-acid; atorvastatin-acyl-glucuronide / G2; atorvastatin-ether-glucuronide -G1; atorvastatin-lactone; atorvastatin-lactone-ether-glucuronide / G3; (Bis-(P-Hydroxyphenyl)-Pyridyl-2-Methane; Bis-(P-Hydroxy-Phenyl)-Pyridyl-2-Methane Glucuronide; BILR 355; BILR M10; BILR M12; BILR M14; BILR M15; BILR M16.

Boundary reactions, extracellular space, both ways: BILR M7; Bosentan; Bosentan Glucuronide; Biotin; butanesulfonate; benzoate; Benzoic Acid Glucuronide; Benzamide; calcium(2+); S-carboxy ibuprofen; S-carboxy ibuprofen glucuronide; Cob(I)alamin; Cob(II)alamin; Carbamazepine; Carbamazepine Glucuronide; Cadmium; CD6168; CD6168 Glucuronide; cellobiose; L-cysteinylglycine; Chloramphenicol; Chloramphenicol 3-Glucuronide; Choline; Cholate; Citrate; Chloride; Celecoxib; Carboxycelecoxib; Carboxycelecoxib Glucuronide; Celecoxib Glucuronide; Clopidogrel Carboxylic Acid; Clopidogrel Acyl-Beta-D-Glucuronide; Carbon dioxide; Co2+; L-Carnitine; cerivastatin-M1; cerivastatin-M23; cytosine; crotonobetaine; Cu2+; cerivastatin-M1-glucuronide; cerivastatin-M23-glucuronide; Cyanate; Cytidine; Clonazepam; Deaminated Amiodarone (M5); Deaminated Amiodarone Glucuronide (M14); 2-deoxyadenosine; Diclofenac; Diclofenac Acyl Glucuronide; deoxycholic acid; Deoxycytidine; Di-N-Desethylamiodarone (DDEA); Di-N-Desethylamiodarone Glucuronide Conjugate (DDEA_Glc); Desmethylastemizole; Desmethylastemozole Glucuronide; Gemcitabine; 2,2-Difluorodeoxyuridine; glycochenodeoxycholate; Deoxyguanosine; 5,6-Dihydro-5-fluorouracil; 2,3-dihydroxicinnamic acid; 3-(2,3-Dihydroxyphenyl)propanoate; Digoxin; Digoxin 16-Glucuronide; Deoxyinosine; Deleobuvir; Deleobuvir Glucuronide; Dimethylamine; Dimethyl sulfide; Dimethyl sulfoxide; 5-O-Desmethyl Donepezil; 6-O-Desmethyldonepezil; Donepezil Metabolite M11; Donepezil Metabolite M12; Donepezil Metabolite M13; Donepezil Metabolite M14; Donepezil Metabolite M9; Etravarine Dihydroxylated (M4, M5, M6); Etravarine Dihydroxylated Glucuronide; Dihydroxyvoriconazole; Dihydroxyvoriconazole Glucuronide; Dopamine; 2-deoxy-D-ribose; Deoxyuridine; Dextrorphan; Dextrorphan O-Glucuronide; Efavirenz; Efavirenz Glucuronide; Eltrombopag; Eltrombopag Glucuronide (M2); Eltrombopag M3 (Glucuronide Conjugate); Eltrombopag M4 (Glucuronide Conjugate); Estradiol c; 17beta-estradiol 3-glucosiduronic acid; Estriol c; 16-Glucuronide-estriol; Estrone cytosol; estrone 3-glucosiduronic acid; Ethanolamine; ethanesulfonate; Ethanol; Ezetimibe; Ezetimibe Glucuronide; formaldehyde; 5-Fluorocytosine; Fe2+; Fe3+; Ferrichrome; Folate; Formate; D-Fructose; D-Fructuronate; L-Fucose 1-phosphate; Fumarate; fluvastatin; fluvstatin-glucuronide; des-isopropyl-dihydro-fluvastatin-tetranor; des-isopropyl-dihydro-fluvastatin-tetranor-glucuronide; D-Glucose 6-phosphate; D-Galactose; D-Galactarate; D-Galactonate; galactitol; D-Galacturonate; D-Glucosamine; gamma-butyrobetaine; glycocholate; glucuronide-conjugate of 3-methoxy-acetaminophen; D-glucose; D-gluconate; D-glucarate(2-); D-glucuronate; L-glutamine; Galantamine; Galantamine Glucuronide; L-glutamate; Glycine; Glycyl-L-asparagine; Glycyl-L-aspartate; glycine betaine; Glycerol; Glycerol 3-phosphate; glycolate; Gly-Cys; Glycyl-L-glutamine; Glycyl-L-glutamate; Glycylleucine; Glycyl-L-methionine; Glycylphenylalanine.

Boundary reactions, extracellular space, both ways: Glycylproline; Glycyl-L-tyrosine; Gemfibrozil; Gemfibrozil 1-O-Beta-Glucuronide; Gemfibrozil M1 (4-Ring Hydroxylated Metabolite); Gemfibrozil M2 (Benzyl Alcohol Metabolite); Gemfibrozil M3 (Benzoic Acid Metabolite); M3 Glucuronide; M2 Glucuronide; M1 Glucuronide; Guanosine; glucuronide-thiomethyl-acetaminophen conjugate; proton; Hydrogen; Water; Hexadecanoate (n-C16:0); hexanesulfonate; Hg2+; L-histidine; Hesperetin; Hesperetin 3,7-Diglucuronide; Hesperetin 3-O-Glucuronide (Aglycone Of Hesperidin); Hesperetin 3-O-Sulfate; Hesperetin 3-O-Glucuronide 7-Sulfate; Hesperetin 7-O-Glucuronide (Aglycone Of Hesperidin); Hesperetin 7-O-Sulfate; Hesperetin 7-O-Glucuronide 3-Sulfate; Hypoxanthine; ibuprofen-S; ibuprofen acyl glucuronide; L-Idonate; L-isoleucine; Indomethacin; Indomethacin Glucuronide; indole-3-acetate; Indole; Inosine; Indinavir; Indanyl Glucuronide M1; Isethionic acid; Isosorbide 5-Mononitrate; Isosorbide 5-Mononitrate 2-Beta-D-Glucuronide; potassium; Ketoprofen (2-(3-Benzoylphenyl)Propionic Acid); Ketoprofen Glucuronide; D-lactate; L-lactate; Lactulose; Lactose; L-leucine; Losartan-E3174/ losartan-M6; Losartan; Losartan-N1-glucuronide; Losartan-M4 (glucuronide derivative); Losartan-N2-glucuronide / Losartan-M7; L-lysine; L-malate; Maltose; Maltohexaose; maltotriose; D-Mannose; D-Mannose 6-phosphate; mannotriose (beta-1,4); Midazolam; Midazolam Glucuronide; Midazolam-Glucuronide; Melibiose; methanol; D-Methionine; L-methionine; L-methionyl-L-alanine; L-methionine-R-sulfoxide; L-Methionine Sulfoxide; magnesium; Misonidazole; Misonidazole Glucuronide; Mn2+; D-Mannitol; 3-(n-Morpholino)Propanesulfonic Acid; Menaquinone 7; Menaquinone 8; Morphine; Morphine 3-Glucuronide; Morphine 6-Glucuronide; methanesulfonate; Metronidazole; Metronidazole Beta-D-Glucuronide; Sodium; Nicotinate; Nicotinamide; Nitrosochloramphenicol; Ammonium; NMN; Nitrite; Nitrate; Nisoldipine (M5); Nisoldipine (M5) Glucuronide; Norverapamil; Norverapamil Glucuronide; Nitrazepam, Benzalin, Neozepam; O2; octadecanoate (n-C18:0); O-Desmethylepigalantamine; O-Desmethylepigalantamine Glucuronide; O-Desmethylgalantamine; O-Desmethylgalantamine Glucuronide; Etravarine Monohydroxylated (M1, M2, M3); Etravarine Monohydroxylated Glucuronide (M7); P-Hydroxyphenobarbital; Phenobarbital O-Glucuronide; Ornithine; oxalate(2-); phenylacetate; Lead; p-Cresol; L-phenylalanine; Protoheme; p-hydroxyphenylpropionic acid; 3-(3-Hydroxyphenyl)Propionate Glucuronide; Phenacetin Glucuronide; hydrogenphosphate; Pimelate; (R)-Pantothenate; Propionate; Diphosphate; Phenylpropanoate; L-proline; Probenecid; Probenecid Acyl Beta-D-Glucuronide; Prontosil; Prontosil Glucuronide; Propranolol; Propranolol Glucuronide; Paroxetine Mi; Paroxetine Mii; Paroxetine Mii Glucuronide; Paroxetine Mi Glucuronide; Putrescine; pitavastatin; pitavastatin-glucuronide; pravastatin; pravastatin glucuronide; Pyridoxamine; Pyridoxal; Pyridoxine; R406; Lactam N-Glucuronide Of R406; R529; Glucuronide R529; R788 (Fostamatinib).

Boundary reactions, extracellular space, both ways: Regorafenib; regorafenib-N-ß-glucuronide; Repaglinide; Repaglinide Acyl-Beta-D-Glucuronide; D-ribose; Riboflavin; SKF 104557 (N-Despropyl Ropinirole); SKF 104557 Carbamyl Glucuronide; SKF 96990; SKF 96990 Glucuronide; Hydroxy Ropinirole; SKF 89124 Glucuronide; rosuvastatin; rosuvastatin-glucuronide; Salicin; Sb-611855 (Intermediate Of M3); Sb_Y (Intermediate Of M4); D-glucitol; SCH 488128; SCH 57871; SCH 57871 Glucuronide; selenate; selenite; D-serine; L-serine; Nw 1689 (N-Dealkylated Safinamide); Nw 1689 Acyl Glucuronide; Sulfathiazole; Sulfathiazole Glucuronide; simvastatin-acyl-glucuronide; 2-Sulfamoylacetylphenol; 2-Sulfamoylacetylphenol Glucuronide; simvastatin dihydroxy acid form; SN-38; SN38 glucuronide; sulfate; Spermidine; Sulfinpyrazone; Sulfinpyrazone Glucuronide; Sulfinpyrazone Sulfone; Sulfinpyrazone Sulfone Glucuronide; Sitagliptin; Sitagliptin M3 (Ether Glucuronide Conjugate Of A Hydroxylated Derivative); Sitagliptin M4 (N-Carbomyl Glucuronide Conjugate); Stachyose; Succinate; Sucrose; sulfoacetate; D-Tagaturonate; N-(2-Methyl-3-Chlorophenyl)-Anthranilic Acid; Taurine; taurocholate; taurochenodeoxycholate; Taurodeoxycholic acid; Troglitazone; Troglitazone Glucuronide; 5,6,7,8-Tetrahydrofolate; Thiamin; L-threonine; thiomethyl-sulphoxide-conjugate-acetaminophen; Thymidine; Tolfenamic Acid; Tolfenamic Acid 1A; Tolfenamic Acid 1B; Tolfenamic Acid 1X; Tolfenamic Acid 2; Tolfenamic Acid 2A; Tolfenamic Acid 3; Tolfenamic Acid 4; N-(2-Hydroxymethyl-3-Chlorophenyl)-Anthranilic Acid; N-(2-Hydroxymethyl-3-Chloro-4-Hydroxyphenyl)-Anthranilic Acid; N-(2-Formyl-3-Chlorophenyl) Anthranilic Acid; N-(2-Methyl-3- Chloro-4-Hydroxyphenyl)-Anthranilic Acid; Tolfenamic Acid M4A; N-(2-Methyl-3-Chloro-5-Hydroxyphenyl)-Anthranilic Acid; Tolfenamic Acid M5A; Tolfenamic Acid M5B; N-(2-Carboxy-3-Chlorophenyl)-Anthranilic Acid; N-(2-Methyl-3-Chloro-4-Metoxyphenyl)-Anthranilic Acid; Telmisartan; Telmisartan Glucuronide; trimethylamine; thiomethyl-conjugate-acetaminophen; Trimethylamine N-oxide; Tolcapone; Tolcapone N-Acetyl Amino Metabolite; Tolcapone N-Acetyl Amino Glucuronide; Tolcapone Amine Derivative; Tolcapone Amine Glucuronide; Tolcapone 3-Beta-D-Glucuronide; Tempol 1-O-Glucuronide And 4-O-Glucoside; Tempol 4-O-Glucoside; Tempol 4-O-Glucuronide; Tempol Hydroxylamine; Trehalose; L-tryptophan; thiomethyl-sulphoxide-acetaminophen-glucuronide; thiosulfate(2-); tetradecanoate (n-C14:0); L-tyrosine; uracil; Uridine; L-valine; Xanthine; xanthosine; aldehydo-D-xylose; Zinc.

Genes: BD14_RS21205, BD14_RS04410, WP_001276120.1, BD14_RS01155, BD14_RS01780, BD14_RS19025, BD14_RS00950, BD14_RS31065, BD14_RS18280, BD14_RS07055, BD14_RS10550, BD14_RS07020, BD14_RS03210, WP_000059106.1, BD14_RS03215, WP_000918826.1, BD14_RS06840, WP_000072067.1, BD14_RS03200, BD14_RS03775, BD14_RS24485, WP_001281242.1, BD14_RS11425, BD14_RS22750, BD14_RS17105, WP_001342100.1, BD14_RS12445, BD14_RS02510, BD14_RS21935, BD14_RS05970, BD14_RS06845, BD14_RS15035, BD14_RS09340, BD14_RS02195, BD14_RS05580, BD14_RS15690, BD14_RS05530, BD14_RS05610, BD14_RS05585, BD14_RS19075, BD14_RS23600, BD14_RS04415, BD14_RS15050, BD14_RS05460, BD14_RS05600, BD14_RS08315, BD14_RS01460, BD14_RS05515, BD14_RS05550, BD14_RS13935, BD14_RS05535, BD14_RS06265, BD14_RS03220, BD14_RS05975, BD14_RS15045, BD14_RS19500, BD14_RS02200, BD14_RS05525, BD14_RS26240, BD14_RS02875, BD14_RS25255, BD14_RS0126720, BD14_RS05650, WP_000004477.1, BD14_RS05490, BD14_RS15040, BD14_RS05240, BD14_RS05555, BD14_RS05520, BD14_RS06165, BD14_RS02190, BD14_RS18330, BD14_RS21195, BD14_RS10080, BD14_RS05605, BD14_RS06170, BD14_RS05545, BD14_RS14020, BD14_RS24560, BD14_RS05495, BD14_RS05575, BD14_RS09630, BD14_RS05505, BD14_RS25975, BD14_RS10615, BD14_RS26230, BD14_RS05500, BD14_RS05455, BD14_RS09615, BD14_RS05540, BD14_RS26235, BD14_RS15055, BD14_RS05620, BD14_RS19750, BD14_RS05510, BD14_RS05565, BD14_RS05570, BD14_RS02870, BD14_RS05560, BD14_RS24465, BD14_RS02505, BD14_RS23605, BD14_RS05595, BD14_RS0129350, WP_000437374.1, BD14_RS06835, BD14_RS09625, BD14_RS10970, BD14_RS06890, WP_000239730.1, BD14_RS0129530, BD14_RS09820, BD14_RS06245, WP_001031055.1, BD14_RS02180, BD14_RS02185, BD14_RS05615